# Cyanoamino acid metabolism - Labrenzia sp. CP4
KEGG pathway lap00460
Organism: Labrenzia sp. CP4 (Prokaryotes > Bacteria > Alphaproteobacteria > Labrenzia)
Projected from a reference pathway through KEGG orthologs, so not all of it need apply to this organism.
Only part of this genome's gene assignments is listed here.
Class: Metabolism > Metabolism of other amino acids

## Reactions
  Formamide => Ammonia. Formamide + H2O <=> Formate + Ammonia (R00524, EC 3.5.1.49). Catalysed by formamidase: ACP90_20600.
  alpha-Aminopropiononitrile => Alanine. alpha-Aminopropiononitrile + 2 H2O <=> Alanine + Ammonia (R03542, EC 3.5.5.1). Catalysed by nitrilase: ACP90_07520.
  gamma-Amino-gamma-cyanobutanoate => Glutamate. gamma-Amino-gamma-cyanobutanoate + 2 H2O <=> Glutamate + Ammonia (R01887, EC 3.5.5.1). Catalysed by nitrilase: ACP90_07520.
  3-Cyano-L-alanine => gamma-Glutamyl-beta-cyanoalanine. 3-Cyano-L-alanine + L-Glutamate <=> gamma-Glutamyl-beta-cyanoalanine + H2O (R03970, EC 2.3.2.2). Catalysed by gamma-glutamyltranspeptidase / glutathione hydrolase: ACP90_01530, ACP90_02490, ACP90_27260.
  3-Aminopropiononitrile => gamma-Glutamyl-beta-aminopropiononitrile. 3-Aminopropiononitrile + L-Glutamate <=> gamma-Glutamyl-beta-aminopropiononitrile + H2O (R03971, EC 2.3.2.2). Catalysed by gamma-glutamyltranspeptidase / glutathione hydrolase: ACP90_01530, ACP90_02490, ACP90_27260.
  Dhurrin => (S)-4-Hydroxymandelonitrile. Dhurrin + H2O <=> (S)-4-Hydroxymandelonitrile + beta-D-Glucose (R10035, EC 3.2.1.21). Catalysed by beta-glucosidase: ACP90_09440.
  Glycine <=> L-Serine. 5,10-Methylenetetrahydrofolate + Glycine + H2O <=> Tetrahydrofolate + L-Serine (R00945, EC 2.1.2.1). Catalysed by glycine hydroxymethyltransferase: glyA (ACP90_18020), ACP90_21490.
  Prunasin => Mandelonitrile. Prunasin + H2O <=> Mandelonitrile + D-Glucose (R02558, EC 3.2.1.21). Catalysed by beta-glucosidase: ACP90_09440.
  Amygdalin => Prunasin. Prunasin + D-Glucose <=> Amygdalin + H2O (R02985, EC 3.2.1.21). Catalysed by beta-glucosidase: ACP90_09440.
  Lotaustralin => (2R)-2-Hydroxy-2-methylbutanenitrile. Lotaustralin + H2O <=> (2R)-2-Hydroxy-2-methylbutanenitrile + beta-D-Glucose (R10039, EC 3.2.1.21). Catalysed by beta-glucosidase: ACP90_09440.
  Linamarin => Acetone cyanohydrin. Linamarin + H2O <=> Acetone cyanohydrin + beta-D-Glucose (R10040, EC 3.2.1.21). Catalysed by beta-glucosidase: ACP90_09440.
